Methionine and cysteine metabolism in Lactococcus lactis subsp. lactis Il1403
Subsystem of AGORA 1.03 Lactococcus lactis subsp. lactis Il1403, a genome-scale metabolic model of Lactococcus lactis subsp. lactis Il1403. It holds 22 reactions and 23 genes.

- 5 Methyltetrahydropteroyltri L glutamate + S-Adenosyl-L-homocysteine + H+ <=> S-Adenosyl-L-methionine + Tetrahydropteroyltri L glutamate in the cytosol. Methyltransferase, encoded by g.613.peg.156.
- S-Adenosyl-L-homocysteine + H2O <=> Adenosine + L-homocysteine in the cytosol. Adenosylhomocysteinase, encoded by g.613.peg.1182 or g.613.peg.1800.
- O-Acetyl-L-homoserine + Reduced thioredoxin + thiosulfate(2-) <=> acetate + H+ + L-homocysteine + Sulfite + Oxidized thioredoxin in the cytosol. O-Acetyl-L-homoserine acetate-lyase, encoded by 272623.1.peg.78.
- O-Acetyl-L-serine + Reduced thioredoxin + thiosulfate(2-) <=> acetate + L-cysteine + H+ + Sulfite + Oxidized thioredoxin in the cytosol. cysteine synthase (Thiosulfate), encoded by 272623.1.peg.555 or 272623.1.peg.802.
- L-cysteine + H2O => Hydrogen sulfide + Ammonium + pyruvate in the cytosol. Cysteine Desulfhydrase (EC 4.4.1.1, 4.4.1.28, 4.4.1.8), encoded by g.613.peg.2077.
- O-Acetyl-L-homoserine + Hydrogen sulfide => acetate + H+ + L-homocysteine in the cytosol. O-acetylhomoserine (thiol)-lyase (EC 2.5.1.49), encoded by 272623.1.peg.78.
- 5 Methyltetrahydropteroyltri L glutamate + L-homocysteine => L-methionine + Tetrahydropteroyltri L glutamate in the cytosol. 5 methyltetrahydropteroyltriglutamate homocysteine S methyltransferase, encoded by 272623.1.peg.1290.
- ATP + H2O + L-methionine => S-Adenosyl-L-methionine + phosphate + Diphosphate in the cytosol. Methionine Adenosyltransferase (EC 2.5.1.6), encoded by g.613.peg.1434.
- O-Acetyl-L-serine + Hydrogen sulfide => acetate + L-cysteine + H+ in the cytosol. cysteine synthase (EC 2.5.1.47, 2.5.1.65), encoded by 272623.1.peg.555 or 272623.1.peg.802.
- O-Acetyl-L-homoserine + L-cysteine => acetate + L-cystathionine + H+ in the cytosol. O-Acetyl-L-homoserine succinate-lyase (adding cysteine) (EC 2.5.1.48), encoded by 272623.1.peg.1964.
- L-cystathionine + H2O => 2-Oxobutanoate + L-cysteine + Ammonium in the cytosol. Cystathionine G-Lyase (EC 4.4.1.1), encoded by g.613.peg.2077.
- H2O + O-Succinyl-L-homoserine <=> 2-Oxobutanoate + H+ + Ammonium + Succinate in the cytosol. O-succinylhomoserine lyase (elimination), reversible (EC 2.5.1.48, 4.2.99.9, 4.3.1), encoded by g.613.peg.1396.
- L-cysteine + O-Succinyl-L-homoserine <=> L-cystathionine + H+ + Succinate in the cytosol. O-succinylhomoserine lyase reversible, encoded by 272623.1.peg.1964.
- Hydrogen sulfide + O-Succinyl-L-homoserine => H+ + L-homocysteine + Succinate in the cytosol. O-succinylhomoserine lyase (H2S), irreversible (EC 2.5.1.-, 2.5.1.48), encoded by 272623.1.peg.1964.
- S-Adenosyl-L-homocysteine + H2O <=> Adenine + S-Ribosyl-L-homocysteine in the cytosol. S-adenosylhomocysteine nucleosidase reversible (EC 3.2.2.9), encoded by g.613.peg.1005 and g.613.peg.1005.
- H2O + S-Ribosyl-L-homocysteine => L-homocysteine + D-ribose in the cytosol. ribosylhomocysteinase, no gene assigned.
- S-Ribosyl-L-homocysteine => 4,5-dihydroxy-2,3-pentanedione + L-homocysteine in the cytosol. S-ribosylhomocysteine cleavage enzyme (EC 4.4.1.21), encoded by g.613.peg.1825.
- Acetyl-CoA + L-homoserine <=> O-Acetyl-L-homoserine + CoA in the cytosol. homoserine O-trans-acetylase (EC 2.3.1.31), encoded by g.613.peg.2298.
- L-homoserine + Succinyl-CoA => CoA + O-Succinyl-L-homoserine in the cytosol. homoserine O-succinyltransferase (EC 2.3.1.46), encoded by 272623.1.peg.1965.
- 3-Mercaptolactate + NAD+ <=> H+ + 3-mercaptopyruvate + NADH in the cytosol. 3-Mercaptolactate:NAD+ Oxidoreductase, encoded by g.613.peg.125 or g.613.peg.939 or g.613.peg.1483 or g.613.peg.1352 or g.613.peg.1321.
- Acetyl-CoA + L-serine => O-Acetyl-L-serine + CoA in the cytosol. Serine acetyltransferase (EC 2.3.1.30), encoded by 272623.1.peg.1899.
- L-serine => Ammonium + pyruvate in the cytosol. L-Serine Ammonia-Lyase Ec:4.3.1.17, encoded by g.613.peg.2420 and g.613.peg.2383.